AGORA2 Lachnoclostridium nov ERR2230115: Beta-alanine metabolism
Organism: Lachnoclostridium nov ERR2230115
4 reactions and 2 genes.
Reactions are grouped by the subsystem they have in other AGORA2 strains.

1. Aminobutyraldehyde Dehydrogenase (ABUTD), EC 1.2.1.-, 1.2.1.19, 1.2.1.3
   4-Aminobutanal + H2O + NAD+ → 4-Aminobutanoate + 2 H+ + NADH  (cytoplasm)
   Genes: ERR2230115.contigs.RAST.CDS.1172

2. 4-Aminobutyraldehyde:nad[c]+ oxidoreductase (ABUTR), EC 1.2.1.3
   4-Aminobutanal + H2O + NADP+ ⇌ 4-Aminobutanoate + 2 H+ + NADPH  (cytoplasm)
   Genes: ERR2230115.contigs.RAST.CDS.1172

3. Aspartate 1-Decarboxylase (ASP1DC), EC 4.1.1.11, 4.1.1.15
   L-aspartate + H+ → beta-alanine + CO2  (cytoplasm)
   Genes: ERR2230115.contigs.RAST.CDS.727

4. Beta-Aminopropion Aldehyde:NAD+ Oxidoreductase (BAMPPALDOX)
   beta-Aminopropion aldehyde + H2O + NAD+ → beta-alanine + 2 H+ + NADH  (cytoplasm)
   Genes: ERR2230115.contigs.RAST.CDS.1172

Genes: ERR2230115.contigs.RAST.CDS.1172, ERR2230115.contigs.RAST.CDS.727